One subsystem of 2_Group2_ENRICHMENT (AuReMe/MeneVal), a genome-scale metabolic model of an organism or community that the file does not name: 7 reactions and 7 genes.
The model file names no subsystems; reactions are grouped by the subsystem or pathway that their identifiers have in BiGG, VMH, KEGG or MetaCyc, so a group may be only a fragment of its pathway.

1. Lipopolysaccharide heptosyltransferase-1
   ADP-L-glycero-β-D-manno-heptose + α-D-Kdo-(2→4)-α-D-Kdo-(2→6)-lipid A (E. coli) → ADP + heptosyl-Kdo2-lipid A + H+  (cytosol)
   Genes: c4447

2. ADP-heptose--LPS heptosyltransferase II
   heptosyl-Kdo2-lipid A + ADP-L-glycero-β-D-manno-heptose → (heptosyl)2-Kdo2-lipid A + ADP + H+  (cytosol)
   Genes: (c4447) or (c4446)

3. RXN0-5120
   UDP-α-D-glucose + (heptosyl)2-Kdo2-lipid A → glucosyl-(heptosyl)2-Kdo2-lipid A + H+ + UDP  (cytosol)
   Genes: c4455

4. RXN0-5121
   glucosyl-(heptosyl)2-Kdo2-lipid A + ATP → glucosyl-(heptosyl)2-Kdo2-lipid A-phosphate + ADP + H+  (cytosol)
   Genes: c4454

5. RXN0-5122
   glucosyl-(heptosyl)2-Kdo2-lipid A-phosphate + ADP-L-glycero-β-D-manno-heptose → glucosyl-(heptosyl)3-Kdo2-lipid A-phosphate + ADP + H+  (cytosol)
   Genes: c4456

6. Lipopolysaccharide 1,3-galactosyltransferase
   UDP-α-D-glucose + galactosyl-(1→6)-glucosyl-(1→3)-(heptosyl)3-Kdo2-lipid A-bisphosphate → UDP + galactosyl-(glucosyl)2-(heptosyl)3-Kdo2-lipid A-bisphosphate + H+  (cytosol)
   Genes: c4453

7. Lipopolysaccharide 1,2-glucosyltransferase
   UDP-α-D-glucose + galactosyl-(glucosyl)2-(heptosyl)3-Kdo2-lipid A-bisphosphate → UDP + galactosyl-(glucosyl)3-(heptosyl)3-Kdo2-lipid A-bisphosphate + H+  (cytosol)
   Genes: c4452

Subsystem: Lipid A-core biosynthesis (E. coli K-12)